1260.177 (emmamglass/PATHGENN): Reactions with no subsystem
Organism: Finegoldia magna
34 reactions and 66 genes.
Identifiers like top:TOPB45_0471 are KEGG genes, often of other species, which seem to stand in for this genome's matching genes.

reaction | equation | compartment | EC | gene rule | PMID
Pled | 2 GTP <=> cdiGMP + 2 PPi + 2 H+ | cytosol | 2.7.7.65 | top:TOPB45_0471 or gtl:EP073_00665 or rbs:RHODOSMS8_01342 or emt:CPZ25_011810 or ppsc:EHS13_20670 or mbak:MSBR3_0584 or ddf:DEFDS_0225 or caby:Cabys_1654 | -
N-Acetylmuramoyl-Ala amidohydrolase | N-Acetylmuramoyl-Ala + H2O <=> N-Acetyl-D-muramoate + L-Alanine | cytosol | 3.5.1.28 | ctet:BN906_02294 or cpro:CPRO_03360 or bsu:BSU35620 or bpu:BPUM_3214 or bso:BSNT_10197 or roc:HF520_02550 or ctyk:CTK_C04620 or bacq:DOE78_17775 or bon:A361_24900 or panc:E2636_12540 or cohn:KCTCHS21_26610 or cbol:CGC65_22710 or ssa:SSA_0257 or ctyk:CTK_C04630 or bcy:Bcer98_3449 or dhd:Dhaf_4160 or cth:Cthe_0605 | -
Protein N6 Octanoyl Lysine Sulfur Sulfurtransferase | S-Adenosyl-L-methionine + 2 S + Protein N6-(octanoyl)lysine <=> L-Methionine + 5'-Deoxyadenosine + Protein N6-(lipoyl)lysine + H+ | cytosol | - | fma:FMG_1290 | -
ATP:adenylylsulfate 3'-phosphotransferase | Adenylylselenate + ATP <=> 3'-Phosphoadenylylselenate + ADP + H+ | cytosol | 2.7.1.25 | ksc:CD178_02331 or gak:X907_0578 or mup:A0256_17790 or nmv:NITMOv2_0338 or hhl:Halha_2370 or pmob:HG718_01310 or brk:CWS35_01960 | -
Alpha-Amylase, Amy3, Putative / 1,4-Alpha-D-Glucan Glucanohydrolase, Putative | Starch <=> Dextrin | cytosol | 3.2.1.1 | ruj:E5Z56_01315 or fma:FMG_0394 | -
2-Propyn-1-al:NAD+ oxidoreductase | 2-Propyn-1-al + H2O + NAD <=> Propynoate + NADH + 2 H+ | cytosol | 1.2.1.3 | fma:FMG_1327 | -
3alpha,7alpha-Dihydroxy-5beta-cholestan-26-al:NAD+ oxidoreductase | 3alpha,7alpha-Dihydroxy-5beta-cholestan-26-al + H2O + NAD <=> 3alpha,7alpha-Dihydroxy-5beta-cholestanate + NADH + 2 H+ | cytosol | 1.2.1.3 | fma:FMG_1327 | -
3'(2'),5'-BISPHOSPHATE-NUCLEOTIDASE-RXN | H2O + Adenosine 3-5-bisphosphate => Phosphate + AMP | cytosol | 3.1.3.7 | pri:PRIO_2916 or kst:KSMBR1_2007 or fma:FMG_0751 or dal:Dalk_2742 or cpat:CLPA_c20350 or fma:FMG_0765 | -
Udp Glucose Nad 6 Oxidoreductase | UDP-glucose + H2O + NAD => UDPglucuronate + NADH + 4 H+ | cytosol | - | stb:SGPB_0823 | -
tRNA-guanine:queuine tRNA-ribosyltransferase | Base Q + tRNA guanine <=> tRNA queuine + Guanine | cytosol | 2.4.2.29 | psf:PSE_3210 or fma:FMG_0813 | -
Purine-Nucleoside:Phosphate Ribosyltransferase | Purine + Ribose 1-phosphate => Nebularine + Phosphate | cytosol | 2.4.2.1 | apv:Apar_0977 or fma:FMG_0404 | -
Histidinol dehydrogenase | H2O + 2 NAD + L-Histidinol <=> 2 NADH + 3 H+ + L-Histidine | cytosol | 1.1.1.23 | bcv:Bcav_2396 | -
(FeFe)-hydrogenase | 2 H+ + 2 Reducedferredoxin <=> 2 Oxidizedferredoxin + H2 | cytosol | 1.12.7.2, 1.12.99.- | rpt:Rpal_0137 or dalk:DSCA_39340 | -
S-Adenosyl-L-Methionine:2-(3-Carboxy-3-Aminopropyl)-L-Histidine Methyltransferase | 2-(3-Carboxy-3-aminopropyl)-L-histidine + S-Adenosyl-L-methionine <=> 2-[3-Carboxy-3-(methylammonio)propyl]-L-histidine + S-Adenosyl-homocysteine + H+ | cytosol | 2.1.1.98 | mani:DP067_03580 | -
S-Adenosyl-L-Methionine:2-(3-Carboxy-3-Aminopropyl)-L-Histidine Methyltransferase | 2-[3-Carboxy-3-(methylammonio)propyl]-L-histidine + S-Adenosyl-L-methionine <=> 2-[3-Carboxy-3-(dimethylammonio)propyl]-L-histidine + S-Adenosyl-homocysteine + H+ | cytosol | 2.1.1.98 | mani:DP067_03580 | -
S-Adenosyl-L-Methionine:2-(3-Carboxy-3-Aminopropyl)-L-Histidine Methyltransferase | S-Adenosyl-L-methionine + 2-[3-Carboxy-3-(dimethylammonio)propyl]-L-histidine <=> Diphthine + S-Adenosyl-homocysteine + H+ | cytosol | 2.1.1.98 | mani:DP067_03580 | -
ATP:N-acetyl-D-glucosamine 1-phosphotransferase | ATP + N-Acetyl-beta-D-glucosamine <=> 2-acetamido-2-deoxy-1-O-phosphonato-alpha-D-glucopyranose + ADP + H+ | cytosol | 2.7.1.162 | pmz:HMPREF0659_A5818 or meso:BSQ44_05305 | -
Monocarboxylic acid amide amidohydrolase | Monocarboxylic acid amide + H2O <=> Carboxylic acid + NH3 | cytosol | 3.5.1.4 | vei:Veis_0353 or lagg:B0E33_10030 | -
NADH:(quinone-acceptor) oxidoreductase | Vitamin K + NADH + H+ <=> Reduced Vitamin K + NAD | cytosol | 1.6.5.2 | gbm:Gbem_3607 or dat:HRM2_16600 | -
2'-Deoxyribonucleoside Triphosphate:Oxydized-Thioredoxin 2'-Oxidoreductase | 2'-Deoxyribonucleoside triphosphate + H2O + trdox <=> Ribonucleoside triphosphate + trdrd | cytosol | 1.17.4.2 | cace:CACET_c36640 | -
Dihydrolipoamide Dehydrogenase | Dihydrolipoamide + NAD <=> Lipoamide + NADH + H+ | cytosol | 1.8.1.4 | fma:FMG_0466 | -
Atp:L-Selenomethione S-Adenosyltransferase | H2O + ATP + Selenomethionine <=> Se-Adenosylselenomethionine + Phosphate + PPi + H+ | cytosol | 2.5.1.6 | fma:FMG_1158 | -
UDP-glucose:ditrans,octacis-undecaprenyl-phosphate glucose phosphotransferase | (2Z,6Z,10Z,14Z,18Z,22Z,26Z,30Z,34E,38E)-3,7,11,15,19,23,27,31,35,39,43-undecamethyltetratetraconta-2,6,10,14,18,22,26,30,34,38,42-undecaen-1-yl phosphate + UDP-glucose <=> alpha-D-Glucopyranosyl-diphospho-ditrans,octacis-undecaprenol + UMP | cytosol | 2.7.8.31 | hni:W911_04430 | -
(5-L-Glutamyl)-Peptide:Se-Methylselenocysteine 5-Glutamyltransferase | Se-Methylselenocysteine + (5-L-Glutamyl)-peptide <=> 5-L-Glutamyl-Se-methylselenocysteine + Peptide | cytosol | 2.3.2.2 | hpaz:K756_11830 | -
gamma-glutamyltranspeptidase family protein | Leukotriene C4 + H2O <=> LTD4 + 2-Aminoglutaric acid | cytosol | 2.3.2.2 | hpaz:K756_11830 | -
Gamma Glutamyl Beta Aminopropiononitrile Amidohydrolase | 2-Aminoglutaric acid + H+ + L-3-Cyanoalanine => gamma-Glutamyl-3-aminopropiononitrile + H2O + CO2 | cytosol | - | hpaz:K756_11830 | -
Glycodeoxycholate amidohydrolase | Glycodeoxycholate + H2O <=> Deoxycholate + Glycine | cytosol | 3.5.1.24 | cbb:CLD_2374 | -
Taurodeoxycholate amidohydrolase | Taurodeoxycholate + H2O <=> Taurine + Deoxycholate | cytosol | 3.5.1.24 | cbb:CLD_2374 | -
Udp-Glucose:1,2-Diacyl-3-O-(Alpha-D-Glucopyranosyl)-Sn-Glycerol (1->2) Glucosyltransferase | 1,2-Diacyl-3-O-(alpha-D-glucopyranosyl)-sn-glycerol + UDP-glucose <=> Glcalpha1->2Glcalpha1->3acyl2Gro + UDP | cytosol | 2.4.1.208 | fma:FMG_0874 | -
[enzyme]-S-sulfanylcysteine:tRNA-uridine sulfurtransferase(ATP-hydrolysing) | tRNA uridine + C15812 + ATP <=> tRNA containing s2U + C15811 + PPi + AMP | cytosol | 2.8.1.4 | fma:FMG_1586 | -
B-Galactosidase | D-Glucose + Galactose => LACT + H2O | cytosol | 3.2.1.108, 3.2.1.23 | sgw:D7D53_05520 | -
Biomass Reaction | 0.4 Protein biosynthesis + 0.15 RNA transcription + 0.05 DNA replication + 0.05 Lipid + 0.2 Cell Wall polymer + 0.2 Cofactor Pool + 20 H2O + 20 ATP => Biomass + 20 ADP + 20 Phosphate | cytosol | - | - | -
rxn46745_c | 4 H2O + 2 O2 + 4 Mn2+ => 8 H+ + 4 Manganese(IV) oxide | cytosol | 1.16.3.3 | - | -
Lumped reaction for synthesis of pime | 2 H2O + Pyruvate + Oxaloacetate + H+ => Pimelate + 3 O2 | cytosol | - | - | -

Genes: top:TOPB45_0471, gtl:EP073_00665, rbs:RHODOSMS8_01342, emt:CPZ25_011810, ppsc:EHS13_20670, mbak:MSBR3_0584, ddf:DEFDS_0225, caby:Cabys_1654, ctet:BN906_02294, cpro:CPRO_03360, bsu:BSU35620, bpu:BPUM_3214, bso:BSNT_10197, roc:HF520_02550, ctyk:CTK_C04620, bacq:DOE78_17775, bon:A361_24900, panc:E2636_12540, cohn:KCTCHS21_26610, cbol:CGC65_22710, ssa:SSA_0257, ctyk:CTK_C04630, bcy:Bcer98_3449, dhd:Dhaf_4160, cth:Cthe_0605, fma:FMG_1290, ksc:CD178_02331, gak:X907_0578, mup:A0256_17790, nmv:NITMOv2_0338, hhl:Halha_2370, pmob:HG718_01310, brk:CWS35_01960, ruj:E5Z56_01315, fma:FMG_0394, fma:FMG_1327, pri:PRIO_2916, kst:KSMBR1_2007, fma:FMG_0751, dal:Dalk_2742, cpat:CLPA_c20350, fma:FMG_0765, stb:SGPB_0823, psf:PSE_3210, fma:FMG_0813, apv:Apar_0977, fma:FMG_0404, bcv:Bcav_2396, rpt:Rpal_0137, dalk:DSCA_39340, mani:DP067_03580, pmz:HMPREF0659_A5818, meso:BSQ44_05305, vei:Veis_0353, lagg:B0E33_10030, gbm:Gbem_3607, dat:HRM2_16600, cace:CACET_c36640, fma:FMG_0466, fma:FMG_1158, hni:W911_04430, hpaz:K756_11830, cbb:CLD_2374, fma:FMG_0874, fma:FMG_1586, sgw:D7D53_05520